Phosphatidylcholine Biosynthesis PC(18:3(9Z,12Z,15Z)/18:4(6Z,9Z,12Z,15Z)) (SMP0086989, PW088008)

Organism: Rattus norvegicus
Category: Metabolite Pathway / Metabolic
Propagated by homology from PW015387

Description:
Phosphatidylcholines (PC) are a class of phospholipids that incorporate a phosphocholine headgroup into a diacylglycerol backbone. They are the most abundant phospholipid in eukaryotic cell membranes and has both structural and signalling roles. In eukaryotes, there exist two phosphatidylcholine biosynthesis pathways: the Kennedy pathway and the methylation pathway. The Kennedy pathway begins with the direct phosphorylation of free choline into phosphocholine followed by conversion into CDP-choline and subsequently phosphatidylcholine. It is the major synthesis route in animals. The methylation pathway involves the 3 successive methylations of phosphatidylethanolamine to form phosphatidylcholine. The first reaction of the Kennedy pathway involves the cytosol-localized enzyme choline/ethanolamine kinase catalyzing the conversion of choline into phosphocholine. Second, choline-phosphate cytidylyltransferase, localized to the endoplasmic reticulum membrane, catalyzes the conversion of phosphocholine to CDP-choline. Last, choline/ethanolaminephosphotransferase catalyzes phosphatidylcholine biosynthesis from CDP-choline. It requires either magnesium or manganese ions as cofactors. A parallel Kennedy pathway forms phosphatidylethanolamine from ethanolamine - the only difference being a different enzyme, ethanolamine-phosphate cytidylyltransferase, catalyzing the second step. Phosphatidylethanolamine is also synthesized from phosphatidylserine in the mitochondrial membrane by phosphatidylserine decarboxylase. Phosphatidylethanolamine funnels into the methylation pathway in which phosphatidylethanolamine N-methyltransferase (PEMT) then catalyzes three sequential N-methylation steps to convert phosphatidylethanolamine to phosphatidylcholine. PEMT uses S-adenosyl-L-methionine as a methyl donor.

Reactions:
1. PS(18:3(9Z,12Z,15Z)/18:4(6Z,9Z,12Z,15Z)) => PE(18:3(9Z,12Z,15Z)/18:4(6Z,9Z,12Z,15Z)) + Carbon dioxide; enzyme: Phosphatidylserine decarboxylase proenzyme, mitochondrial (Pisd)
2. Transport: PE(18:3(9Z,12Z,15Z)/18:4(6Z,9Z,12Z,15Z)) [Mitochondrial Inner Membrane] => PE(18:3(9Z,12Z,15Z)/18:4(6Z,9Z,12Z,15Z)) [Mitochondrial membrane]
3. Transport: PE(18:3(9Z,12Z,15Z)/18:4(6Z,9Z,12Z,15Z)) [Endoplasmic Reticulum Membrane] => PE(18:3(9Z,12Z,15Z)/18:4(6Z,9Z,12Z,15Z)) [Mitochondrial membrane]
4. PE(18:3(9Z,12Z,15Z)/18:4(6Z,9Z,12Z,15Z)) + S-Adenosylmethionine => S-Adenosylhomocysteine + PE-NMe(18:3(9Z,12Z,15Z)/18:4(6Z,9Z,12Z,15Z)); enzyme: Phosphatidylethanolamine N-methyltransferase (Pemt)
5. PE-NMe(18:3(9Z,12Z,15Z)/18:4(6Z,9Z,12Z,15Z)) + S-Adenosylmethionine => PE-NMe2(18:3(9Z,12Z,15Z)/18:4(6Z,9Z,12Z,15Z)) + S-Adenosylhomocysteine; enzyme: Phosphatidylethanolamine N-methyltransferase (Pemt); EC 2.1.1.71
6. PE-NMe2(18:3(9Z,12Z,15Z)/18:4(6Z,9Z,12Z,15Z)) + S-Adenosylmethionine => S-Adenosylhomocysteine + PC(18:3(9Z,12Z,15Z)/18:4(6Z,9Z,12Z,15Z)); enzyme: Phosphatidylethanolamine N-methyltransferase (Pemt); EC 2.1.1.71
7. Transport: PC(18:3(9Z,12Z,15Z)/18:4(6Z,9Z,12Z,15Z)) [Endoplasmic Reticulum Membrane] => PC(18:3(9Z,12Z,15Z)/18:4(6Z,9Z,12Z,15Z)) [Mitochondrial membrane]
8. Ethanolamine + Adenosine triphosphate => Adenosine diphosphate + Hydrogen Ion + O-Phosphoethanolamine; enzyme: Choline/ethanolamine kinase (Chka); EC 2.7.1.82
9. Cytidine triphosphate + O-Phosphoethanolamine => CDP-Ethanolamine + Pyrophosphate; enzyme: Ethanolamine-phosphate cytidylyltransferase (Pcyt2); EC 2.7.7.14
10. CDP-Ethanolamine + DG(18:3(9Z,12Z,15Z)/18:4(6Z,9Z,12Z,15Z)/0:0) => Cytidine monophosphate + PE(18:3(9Z,12Z,15Z)/18:4(6Z,9Z,12Z,15Z)); enzyme: Cholinephosphotransferase 1 (Chpt1)
11. Choline + Adenosine triphosphate => Adenosine diphosphate + Phosphorylcholine; enzyme: Choline/ethanolamine kinase (Chka)
12. Cytidine triphosphate + Phosphorylcholine => CDP-Choline + Pyrophosphate; enzyme: Choline-phosphate cytidylyltransferase (Pcyt1a); EC 2.7.7.15
13. CDP-Choline + DG(18:3(9Z,12Z,15Z)/18:4(6Z,9Z,12Z,15Z)/0:0) => Cytidine monophosphate + Hydrogen Ion + PC(18:3(9Z,12Z,15Z)/18:4(6Z,9Z,12Z,15Z)); enzyme: Cholinephosphotransferase 1 (Chpt1)

Proteins:
Phosphatidylethanolamine N-methyltransferase (Pemt, Q08388); Phosphatidylserine decarboxylase proenzyme, mitochondrial (Pisd, D3ZAW2); Choline-phosphate cytidylyltransferase A (Pcyt1a, P19836); Ethanolamine-phosphate cytidylyltransferase (Pcyt2, O88637); Choline kinase alpha (Chka, Q01134); Cholinephosphotransferase 1 (Chpt1, Q66H21)

Metabolites:
Adenosine diphosphate; Adenosine triphosphate; CDP-Choline; CDP-Ethanolamine; Carbon dioxide; Choline; Cytidine monophosphate; Cytidine triphosphate; DG(18:3(9Z,12Z,15Z)/18:4(6Z,9Z,12Z,15Z)/0:0); Ethanolamine; Hydrogen Ion; O-Phosphoethanolamine; PC(18:3(9Z,12Z,15Z)/18:4(6Z,9Z,12Z,15Z)); PE(18:3(9Z,12Z,15Z)/18:4(6Z,9Z,12Z,15Z)); PE-NMe(18:3(9Z,12Z,15Z)/18:4(6Z,9Z,12Z,15Z)); PE-NMe2(18:3(9Z,12Z,15Z)/18:4(6Z,9Z,12Z,15Z)); PS(18:3(9Z,12Z,15Z)/18:4(6Z,9Z,12Z,15Z)); Phosphorylcholine; Pyrophosphate; S-Adenosylhomocysteine; S-Adenosylmethionine

References:
PMID 10493918, PMID 15489334, PMID 22673903, PMID 2166941, PMID 8381041